Alanine, aspartate and glutamate metabolism in an organism or community that the file does not name
Subsystem of bin16.fa_assembly.RAST.mdl (vicru93/Community-scale-metabolic-modelling-in-AD), a genome-scale metabolic model of an organism or community that the file does not name. It holds 14 reactions and 19 genes.
The model file names no subsystems; reactions are grouped by the subsystem or pathway that their identifiers have in BiGG, VMH, KEGG or MetaCyc, so a group may be only a fragment of its pathway.

reaction | equation | compartment | EC | gene rule | PMID
Carbon-dioxide:ammonia ligase (ADP-forming,carbamate-phosphorylating) | H2O + 2 ATP + CO2 + NH3 => 2 ADP + Phosphate + 3 H+ + Carbamoylphosphate | cytosol | 6.3.4.16 | bin16.fa_assembly.RAST.CDS.1785_mRNA and bin16.fa_assembly.RAST.CDS.1785 | -
(S)-1-pyrroline-5-carboxylate:NADP+ oxidoreductase | 2 H2O + NADP + 1-Pyrroline-5-carboxylate <=> NADPH + L-Glutamate + H+ | cytosol | 1.5.1.12 | bin16.fa_assembly.RAST.CDS.40 | -
L-Alanine:2-oxoglutarate aminotransferase | 2-Oxoglutarate + L-Alanine <=> Pyruvate + L-Glutamate | cytosol | 2.6.1.2 | bin16.fa_assembly.RAST.CDS.1467_mRNA and bin16.fa_assembly.RAST.CDS.1467 | -
L-Glutamate:NADP+ oxidoreductase (deaminating) | H2O + NADP + L-Glutamate <=> NADPH + NH3 + 2-Oxoglutarate + H+ | cytosol | 1.4.1.3, 1.4.1.4 | bin16.fa_assembly.RAST.CDS.742_mRNA and bin16.fa_assembly.RAST.CDS.243_mRNA and bin16.fa_assembly.RAST.CDS.243 and bin16.fa_assembly.RAST.CDS.742 | -
L-Aspartate:2-oxoglutarate aminotransferase | 2-Oxoglutarate + L-Aspartate <=> L-Glutamate + Oxaloacetate | cytosol | 2.6.1.1 | bin16.fa_assembly.RAST.CDS.512 or bin16.fa_assembly.RAST.CDS.512 | -
L-Glutamate:NADP+ oxidoreductase (transaminating) | NADP + 2 L-Glutamate <=> NADPH + 2-Oxoglutarate + L-Glutamine + H+ | cytosol | 1.4.1.13 | bin16.fa_assembly.RAST.CDS.742_mRNA and bin16.fa_assembly.RAST.CDS.243_mRNA and bin16.fa_assembly.RAST.CDS.243 and bin16.fa_assembly.RAST.CDS.742 | -
L-Glutamine amidohydrolase | H2O + L-Glutamine => NH3 + L-Glutamate | cytosol | 6.3.5.4, 3.5.1.38, 6.3.5.5, 3.5.1.2 | bin16.fa_assembly.RAST.CDS.1786_mRNA and bin16.fa_assembly.RAST.CDS.819 and bin16.fa_assembly.RAST.CDS.1786 | -
L-glutamine:D-fructose-6-phosphate isomerase (deaminating) | L-Glutamine + D-fructose-6-phosphate => L-Glutamate + D-Glucosamine phosphate | cytosol | 2.6.1.16 | - | -
aspartate racemase | L-Aspartate <=> D-Aspartate | cytosol | 5.1.1.13 | bin16.fa_assembly.RAST.CDS.799_mRNA and bin16.fa_assembly.RAST.CDS.799 | -
L-Asparagine amidohydrolase | H2O + L-Asparagine => NH3 + L-Aspartate | cytosol | 3.5.1.1, 3.5.1.38 | bin16.fa_assembly.RAST.CDS.1320_mRNA and bin16.fa_assembly.RAST.CDS.1320 | -
L-Aspartate ammonia-lyase | L-Aspartate <=> NH3 + Fumarate | cytosol | 4.3.1.1, 3.5.1.38 | bin16.fa_assembly.RAST.CDS.920 and bin16.fa_assembly.RAST.CDS.920_mRNA | -
L-Aspartate:ammonia ligase (AMP-forming) | ATP + NH3 + L-Aspartate => PPi + AMP + 2 H+ + L-Asparagine | cytosol | 6.3.5.4, 6.3.1.1 | - | -
L-Citrulline:L-aspartate ligase (AMP-forming) | ATP + L-Aspartate + Citrulline => PPi + AMP + 2 H+ + L-Argininosuccinate | cytosol | 6.3.4.5 | - | -
2-(Nomega-L-arginino)succinate arginine-lyase (fumarate-forming) | L-Argininosuccinate => L-Arginine + Fumarate | cytosol | 4.3.2.1 | - | -